model_delbrueckii (saranicolesousa/S4WC): Glutathione metabolism
Organism: an organism or community that the file does not name
10 reactions and 8 genes.
The model file names no subsystems; reactions are grouped by the subsystem or pathway that their identifiers have in BiGG, VMH, KEGG or MetaCyc, so a group may be only a fragment of its pathway.

1. Isocitrate:NADP+ oxidoreductase (decarboxylating) (1.1.1.42)
   isocitric acid + NADP(3-) -> 2-oxoglutarate + CO2 + NADPH(4-)  (peroxisome)
   Genes: CCE90739 or CCE92359

2. 5-oxo-L-proline amidohydrolase (ATP-hydrolysing) (3.5.2.9)
   5-oxo-L-prolinate + ATP(4-) + 2 H2O -> ADP(3-) + L-glutamate + H+ + phosphate  (cytosol)
   Genes: CCE91609

3. L-glutamate:L-cysteine gamma-ligase (ADP-forming) (6.3.2.2)
   ATP(4-) + L-cysteine zwitterion + L-glutamate -> ADP(3-) + L-gamma-glutamyl-L-cysteinate(1-) + H+ + phosphate  (cytosol)
   Genes: CCE91718

4. gamma-L-glutamyl-L-cysteine:glycine ligase (ADP-forming) (6.3.2.3)
   ATP(4-) + L-gamma-glutamyl-L-cysteinate(1-) + glycine zwitterion -> ADP(3-) + reduced glutathione + phosphate  (cytosol)
   Genes: CCE94228

5. glutathione:hydrogen-peroxide oxidoreductase (1.11.1.9)
   2 reduced glutathione + hydrogen peroxide -> oxidized glutathione + 2 H2O  (cytosol)
   Genes: CCE90523 or CCE89755

6. glutathione:NADP+ oxidoreductase (1.8.1.7)
   oxidized glutathione + H+ + NADPH(4-) -> 2 reduced glutathione + NADP(3-)  (cytosol)
   Genes: CCE89843

7. Isocitrate:NADP+ oxidoreductase (decarboxylating) (1.1.1.42)
   isocitric acid + NADP(3-) -> 2-oxoglutarate + CO2 + NADPH(4-)  (cytosol)
   Genes: CCE90739 or CCE92359

8. Isocitrate:NADP+ oxidoreductase (decarboxylating) (1.1.1.42)
   isocitric acid + NADP(3-) -> 2-oxoglutarate + CO2 + NADPH(4-)  (mitochondrion)
   Genes: CCE90739 or CCE92359

9. glutathione:NADP+ oxidoreductase (1.8.1.7)
   oxidized glutathione + H+ + NADPH(4-) -> 2 reduced glutathione + NADP(3-)  (mitochondrion)
   Genes: CCE89843

10. glutathione:hydrogen-peroxide oxidoreductase (1.11.1.9)
   2 reduced glutathione + hydrogen peroxide -> oxidized glutathione + 2 H2O  (mitochondrion)
   Genes: CCE90523 or CCE89755